Path2Models BMID000000142586: D-Arginine and D-ornithine metabolism
Organism: Brucella melitensis (strain M28)
3 reactions and 1 gene.
The model assigns no subsystems; reactions are grouped by the KEGG pathway of their KEGG reaction, so a group may be only a fragment of its pathway. Arrows are two-way because the pipeline did not curate directions.

- D-argininium(1+) + a 2-oxocarboxylate <=> 5-guanidino-2-oxopentanoate + a D-amino acid in the intracellular. D-Arginine:2-oxoglutarate aminotransferase (EC 2.6.1.21), encoded by BM28_B0903. KEGG R02924.
- D-ornithinium(1+) + a 2-oxocarboxylate <=> 5-amino-2-oxopentanoic acid zwitterion + a D-amino acid in the intracellular. D-Ornithine:2-oxoglutarate aminotransferase (EC 2.6.1.21), encoded by BM28_B0903. KEGG R02459.
- NH4(+) + 5-amino-2-oxopentanoic acid zwitterion + hydrogen peroxide <=> D-ornithinium(1+) + H2O + dioxygen in the intracellular. D-Ornithine:oxygen oxidoreductase (deaminating) (EC 1.4.3.3), encoded by BM28_B0903. KEGG R02457.